halo_keggmodel_10 (Halo-GEM): Lipopolysaccharide biosynthesis
Organism: an organism that the file does not name
21 reactions and 19 genes.

1. phosphoenolpyruvate:D-arabinose-5-phosphate C-(1-carboxyvinyl)transferase (phosphate-hydrolysing, 2-carboxy-2-oxoethyl-forming);, EC 2.5.1.55
   Orthophosphate + 3-Deoxy-D-manno-octulosonate 8-phosphate <-> H2O + Phosphoenolpyruvate + D-Arabinose 5-phosphate  (system)
   Genes: g2689
   Note: Included by getKEGGModelFromOrganism (using HMMs)

2. D-arabinose-5-phosphate aldose-ketose-isomerase, EC 5.3.1.13
   D-Arabinose 5-phosphate <-> D-Ribulose 5-phosphate  (system)
   Genes: g0391
   Note: Included by getKEGGModelFromOrganism (using HMMs)

3. 3-Deoxy-D-manno-octulosonate-8-phosphate 8-phosphohydrolase, EC 3.1.3.45
   H2O + 3-Deoxy-D-manno-octulosonate 8-phosphate <-> Orthophosphate + 3-Deoxy-D-manno-octulosonate  (system)
   Genes: g0392
   Note: Included by getKEGGModelFromOrganism (using HMMs)

4. CTP:3-deoxy-D-manno-octulosonate cytidylyltransferase, EC 2.7.7.38
   CTP + 3-Deoxy-D-manno-octulosonate <-> Diphosphate + CMP-3-deoxy-D-manno-octulosonate  (system)
   Genes: g0334
   Note: Included by getKEGGModelFromOrganism (using HMMs)

5. CMP-3-deoxy-D-manno-oct-2-ulosonate:lipid IVA 3-deoxy-D-manno-oct-2-ulosonate transferase, EC 2.4.99.12
   CMP-3-deoxy-D-manno-octulosonate + 2,3,2'3'-Tetrakis(3-hydroxytetradecanoyl)-D-glucosaminyl-1,6-beta-D-glucosamine 1,4'-bisphosphate <-> CMP + 3-Deoxy-D-manno-octulosonyl-lipid IV(A)  (system)
   Genes: g1946
   Note: Included by getKEGGModelFromOrganism (using HMMs)

6. CMP-3-deoxy-D-manno-oct-2-ulosonate:(KDO)-lipid IVA 3-deoxy-D-manno-oct-2-ulosonate transferase, EC 2.4.99.13
   CMP-3-deoxy-D-manno-octulosonate + 3-Deoxy-D-manno-octulosonyl-lipid IV(A) <-> CMP + Di[3-deoxy-D-manno-octulosonyl]-lipid IV(A)  (system)
   Genes: g1946
   Note: Included by getKEGGModelFromOrganism (using HMMs)

7. dodecanoyl-[acyl-carrier protein]:KDO2-lipid IV(A) O-dodecanoyltransferase, EC 2.3.1.241
   Dodecanoyl-[acyl-carrier protein] + Di[3-deoxy-D-manno-octulosonyl]-lipid IV(A) <-> Acyl-carrier protein + Lauroyl-KDO2-lipid IV(A)  (system)
   Genes: g0994 or g2956
   Note: Included by getKEGGModelFromOrganism (using HMMs)

8. (3R)-3-hydroxymyristoyl-[acyl-carrier protein]:UDP-3-O-[(3R)-3-hydroxymyristoyl]-alpha-D-glucosamine N-acetyltransferase, EC 2.3.1.191
   (3R)-3-Hydroxytetradecanoyl-[acyl-carrier protein] + UDP-3-O-(3-hydroxytetradecanoyl)-D-glucosamine <-> Acyl-carrier protein + UDP-2,3-bis(3-hydroxytetradecanoyl)glucosamine  (system)
   Genes: g2470
   Note: Included by getKEGGModelFromOrganism (using HMMs)

9. (R)-3-Hydroxytetradecanoly-[acyl-carrier-protein]:UDP-N-acetyl-glucosamine 3-O-(3-hydroxytetradecanoyl)transferase, EC 2.3.1.129
   UDP-N-acetyl-alpha-D-glucosamine + (3R)-3-Hydroxytetradecanoyl-[acyl-carrier protein] <-> Acyl-carrier protein + UDP-3-O-(3-hydroxytetradecanoyl)-N-acetylglucosamine  (system)
   Genes: g2472
   Note: Included by getKEGGModelFromOrganism (using HMMs)

10. UDP-3-O-[(3R)-3-hydroxymyristoyl]-N-acetylglucosamine amidohydrolase, EC 3.5.1.108
   H2O + UDP-3-O-(3-hydroxytetradecanoyl)-N-acetylglucosamine <-> Acetate + UDP-3-O-(3-hydroxytetradecanoyl)-D-glucosamine  (system)
   Genes: g2471 or g0349
   Note: Included by getKEGGModelFromOrganism (using HMMs)

11. UDP-2,3-bis[(3R)-3-hydroxymyristoyl]-alpha-D-glucosamine 2,3-bis[(3R)-3-hydroxymyristoyl]-beta-D-glucosaminyl 1-phosphate phosphohydrolase, EC 3.6.1.54
   H2O + UDP-2,3-bis(3-hydroxytetradecanoyl)glucosamine <-> UMP + Lipid X  (system)
   Genes: g3747
   Note: Included by getKEGGModelFromOrganism (using HMMs)

12. UDP-2,3-bis(3-hydroxytetradecanoyl)glucosamine:2,3-bis-(3-hydroxytetradecanoyl)-alpha-D-glucosaminyl-1-phosphate 2,3-bis(3-hydroxytetradecanoyl)-glucosaminyltransferase, EC 2.4.1.182
   UDP-2,3-bis(3-hydroxytetradecanoyl)glucosamine + Lipid X <-> UDP + Lipid A disaccharide  (system)
   Genes: g2473
   Note: Included by getKEGGModelFromOrganism (using HMMs)

13. ATP:2,3,2',3'-tetrakis(3-hydroxytetradecanoyl)-D-glucosaminyl-beta-D-1,6-glucosaminyl-alpha-phosphate 4-O'-phosphotransferase, EC 2.7.1.130
   ATP + Lipid A disaccharide <-> ADP + 2,3,2'3'-Tetrakis(3-hydroxytetradecanoyl)-D-glucosaminyl-1,6-beta-D-glucosamine 1,4'-bisphosphate  (system)
   Genes: g0336
   Note: Included by getKEGGModelFromOrganism (using HMMs)

14. ATP:(KDO)-lipid IVA 3-deoxy-alpha-D-manno-oct-2-ulopyranose 4-phosphotransferase, EC 2.7.1.166
   ATP + 3-Deoxy-D-manno-octulosonyl-lipid IV(A) -> ADP + 4-O-Phospho-alpha-Kdo-(2->6)-lipid IVA  (system)
   Genes: g1943
   Note: Included by getKEGGModelFromOrganism (using HMMs)

15. D-glycero-beta-D-manno-heptose-7-phosphate aldose-ketose-isomerase, EC 5.3.1.28
   Sedoheptulose 7-phosphate <-> D-glycero-beta-D-manno-Heptose 7-phosphate  (system)
   Genes: g0368
   Note: Included by getKEGGModelFromOrganism (using HMMs)

16. ATP:D-glycero-beta-D-manno-heptose 7-phosphate 1-phosphotransferase, EC 2.7.1.167
   ATP + D-glycero-beta-D-manno-Heptose 7-phosphate <-> ADP + D-glycero-beta-D-manno-Heptose 1,7-bisphosphate  (system)
   Genes: g1945
   Note: Included by getKEGGModelFromOrganism (using HMMs)

17. D-glycero-beta-D-manno-heptose 1,7-bisphosphate 7-phosphohydrolase, EC 3.1.3.82
   H2O + D-glycero-beta-D-manno-Heptose 1,7-bisphosphate <-> Orthophosphate + D-glycero-beta-D-manno-Heptose 1-phosphate  (system)
   Genes: g1931
   Note: Included by getKEGGModelFromOrganism (using HMMs)

18. ATP:D-glycero-beta-D-manno-heptose 1-phosphate adenylyltransferase, EC 2.7.7.70
   ATP + D-glycero-beta-D-manno-Heptose 1-phosphate <-> Diphosphate + ADP-D-glycero-beta-D-manno-heptose  (system)
   Genes: g1945
   Note: Included by getKEGGModelFromOrganism (using HMMs)

19. ADP-D-glycero-D-manno-heptose 6-epimerase, EC 5.1.3.20
   ADP-D-glycero-beta-D-manno-heptose <-> ADP-L-glycero-beta-D-manno-heptose  (system)
   Genes: g1935
   Note: Included by getKEGGModelFromOrganism (using HMMs)

20. D-glycero-alpha-D-manno-heptose 7-phosphate aldose-ketose-isomerase, EC 5.3.1.28
   Sedoheptulose 7-phosphate -> D-glycero-alpha-D-manno-Heptose 7-phosphate  (system)
   Genes: g0368
   Note: Included by getKEGGModelFromOrganism (using HMMs)

21. D-glycero-alpha-D-manno-heptose 1,7-bisphosphate 7-phosphohydrolase, EC 3.1.3.83
   H2O + D-glycero-alpha-D-manno-Heptose 1,7-bisphosphate -> Orthophosphate + D-glycero-alpha-D-manno-Heptose 1-phosphate  (system)
   Genes: g1931
   Note: Included by getKEGGModelFromOrganism (using HMMs)

Genes: g0391, g2689, g0392, g0334, g3747, g2470, g2472, g2471, g0349, g2473, g0336, g1946, g0994, g2956, g1935, g1945, g0368, g1931, g1943